# Terpenoid backbone biosynthesis - Sphingopyxis sp. QXT-31
KEGG pathway sphq00900
Organism: Sphingopyxis sp. QXT-31 (Prokaryotes > Bacteria > Alphaproteobacteria > Sphingopyxis)
The steps and any description are KEGG's general ones. This genome's genes are matched to them by orthology.
Class: Metabolism > Metabolism of terpenoids and polyketides

C5 isoprenoid biosynthesis, non-mevalonate pathway (module M00096, partly present)
1) D-Glyceraldehyde 3-phosphate + Pyruvate <=> 1-Deoxy-D-xylulose 5-phosphate. Pyruvate + D-Glyceraldehyde 3-phosphate <=> 1-Deoxy-D-xylulose 5-phosphate + CO2 (R05636, EC 2.2.1.7). Catalysed by 1-deoxy-D-xylulose-5-phosphate synthase: BWQ93_14140.
2) 1-Deoxy-D-xylulose 5-phosphate => 2-C-Methyl-D-erythritol 4-phosphate. 2-C-Methyl-D-erythritol 4-phosphate + NADP+ <=> 1-Deoxy-D-xylulose 5-phosphate + NADPH + H+ (R05688, EC 1.1.1.267). Catalysed by 1-deoxy-D-xylulose-5-phosphate reductoisomerase: BWQ93_10155.
3) 2-C-Methyl-D-erythritol 4-phosphate => 4-(Cytidine 5'-diphospho)-2-C-methyl-D-erythritol. 2-C-Methyl-D-erythritol 4-phosphate + CTP <=> 4-(Cytidine 5'-diphospho)-2-C-methyl-D-erythritol + Diphosphate (R05633, EC 2.7.7.60). Catalysed by 2-C-methyl-D-erythritol 4-phosphate cytidylyltransferase / 2-C-methyl-D-erythritol 2,4-cyclodiphosphate synthase: BWQ93_05345.
4) 4-(Cytidine 5'-diphospho)-2-C-methyl-D-erythritol => 2-Phospho-4-(cytidine 5'-diphospho)-2-C-methyl-D-erythritol. 4-(Cytidine 5'-diphospho)-2-C-methyl-D-erythritol + ATP <=> 2-Phospho-4-(cytidine 5'-diphospho)-2-C-methyl-D-erythritol + ADP (R05634, EC 2.7.1.148). Catalysed by 4-diphosphocytidyl-2-C-methyl-D-erythritol kinase: BWQ93_07610.
5) 2-Phospho-4-(cytidine 5'-diphospho)-2-C-methyl-D-erythritol => 2-C-Methyl-D-erythritol 2,4-cyclodiphosphate. 2-Phospho-4-(cytidine 5'-diphospho)-2-C-methyl-D-erythritol <=> 2-C-Methyl-D-erythritol 2,4-cyclodiphosphate + CMP (R05637, EC 4.6.1.12). Catalysed by 2-C-methyl-D-erythritol 4-phosphate cytidylyltransferase / 2-C-methyl-D-erythritol 2,4-cyclodiphosphate synthase: BWQ93_05345.
6) 2-C-Methyl-D-erythritol 2,4-cyclodiphosphate => 1-Hydroxy-2-methyl-2-butenyl 4-diphosphate. 2-C-Methyl-D-erythritol 2,4-cyclodiphosphate + 2 Reduced ferredoxin <=> 1-Hydroxy-2-methyl-2-butenyl 4-diphosphate + H2O + 2 Oxidized ferredoxin (R08689, EC 1.17.7.1). Catalysed by (E)-4-hydroxy-3-methylbut-2-enyl-diphosphate synthase: BWQ93_11760. Alternatively: 1-Hydroxy-2-methyl-2-butenyl 4-diphosphate + H2O + Oxidized flavodoxin <=> 2-C-Methyl-D-erythritol 2,4-cyclodiphosphate + Reduced flavodoxin (R10859, EC 1.17.7.3). Catalysed by (E)-4-hydroxy-3-methylbut-2-enyl-diphosphate synthase: BWQ93_11760.
7) 1-Hydroxy-2-methyl-2-butenyl 4-diphosphate => Isopentenyl diphosphate. 1-Hydroxy-2-methyl-2-butenyl 4-diphosphate + 2 Reduced ferredoxin + 2 H+ <=> Isopentenyl diphosphate + 2 Oxidized ferredoxin + H2O (R05884, EC 1.17.7.4). Catalysed by 4-hydroxy-3-methylbut-2-en-1-yl diphosphate reductase: BWQ93_07950.
8) Isopentenyl diphosphate <=> Dimethylallyl diphosphate. Reaction R01123. No gene is listed for this step.

C10-C20 isoprenoid biosynthesis, bacteria (module M00364, partly present)
1) Dimethylallyl diphosphate + Isopentenyl diphosphate => Geranyl diphosphate. Dimethylallyl diphosphate + Isopentenyl diphosphate <=> Diphosphate + Geranyl diphosphate (R01658, EC 2.5.1.1). Catalysed by farnesyl diphosphate synthase: BWQ93_11015.
2) Geranyl diphosphate + Isopentenyl diphosphate => trans,trans-Farnesyl diphosphate. Geranyl diphosphate + Isopentenyl diphosphate <=> Diphosphate + trans,trans-Farnesyl diphosphate (R02003, EC 2.5.1.10). Catalysed by farnesyl diphosphate synthase: BWQ93_11015.
3) trans,trans-Farnesyl diphosphate + Isopentenyl diphosphate => Geranylgeranyl diphosphate. Reaction R02061. No gene is listed for this step.

Further reactions
Acetyl-CoA <=> Acetoacetyl-CoA. 2 Acetyl-CoA <=> CoA + Acetoacetyl-CoA (R00238, EC 2.3.1.16, 2.3.1.9). Catalysed by acetyl-CoA C-acetyltransferase: BWQ93_03765, BWQ93_07195, BWQ93_08500, BWQ93_08505, BWQ93_10835, BWQ93_10920, BWQ93_19065, BWQ93_11480.
1-Hydroxy-2-methyl-2-butenyl 4-diphosphate => Dimethylallyl diphosphate. Dimethylallyl diphosphate + 2 Oxidized ferredoxin + H2O <=> 1-Hydroxy-2-methyl-2-butenyl 4-diphosphate + 2 Reduced ferredoxin + 2 H+ (R08210, EC 1.17.7.4). Catalysed by 4-hydroxy-3-methylbut-2-en-1-yl diphosphate reductase: BWQ93_07950.
trans,trans-Farnesyl diphosphate => di-trans,poly-cis-Undecaprenyl diphosphate. trans,trans-Farnesyl diphosphate + 8 Isopentenyl diphosphate <=> di-trans,poly-cis-Undecaprenyl diphosphate + 8 Diphosphate (R06447, EC 2.5.1.31). Catalysed by undecaprenyl diphosphate synthase: BWQ93_10165.
trans,trans-Farnesyl diphosphate => all-trans-Octaprenyl diphosphate. trans,trans-Farnesyl diphosphate + 5 Isopentenyl diphosphate <=> all-trans-Octaprenyl diphosphate + 5 Diphosphate (R09248, EC 2.5.1.90). Catalysed by octaprenyl-diphosphate synthase: BWQ93_04035.
